GDP-glucosebiosynthesis in an organism or community that the file does not name
Subsystem of PlantCoreMetabolism v1.3.0 (NAMlab/PlantEd), a genome-scale metabolic model of an organism or community that the file does not name. It holds 12 reactions.

- GLC-1-P <-> GLC-6-P in the plastid. PHOSPHOGLUCMUT-RXN:|Phosphoglucomutase| (EC 5.4.2.2), no gene assigned.
- GLC-1-P <-> GLC-6-P in the cytoplasm. PHOSPHOGLUCMUT-RXN:|Phosphoglucomutase| (EC 5.4.2.2), no gene assigned.
- GLC + ATP -> 0.85 H+ + GLC-6-P + ADP in the cytoplasm. GLUCOKIN-RXN:Glucokinase (EC 2.7.1.2), no gene assigned.
- GLC + ATP -> 0.9 H+ + GLC-6-P + ADP in the plastid. GLUCOKIN-RXN:Glucokinase (EC 2.7.1.2), no gene assigned.
- GLC-1-P <-> GLC-6-P in the plastid. PHOSPHOGLUCMUT-RXN:|Phosphoglucomutase| (EC 5.4.2.2), no gene assigned.
- GLC-1-P <-> GLC-6-P in the cytoplasm. PHOSPHOGLUCMUT-RXN:|Phosphoglucomutase| (EC 5.4.2.2), no gene assigned.
- GLC + ATP -> 0.85 H+ + GLC-6-P + ADP in the cytoplasm. GLUCOKIN-RXN:Glucokinase (EC 2.7.1.2), no gene assigned.
- GLC + ATP -> 0.9 H+ + GLC-6-P + ADP in the plastid. GLUCOKIN-RXN:Glucokinase (EC 2.7.1.2), no gene assigned.
- GLC-1-P <-> GLC-6-P in the plastid. PHOSPHOGLUCMUT-RXN:|Phosphoglucomutase| (EC 5.4.2.2), no gene assigned.
- GLC-1-P <-> GLC-6-P in the cytoplasm. PHOSPHOGLUCMUT-RXN:|Phosphoglucomutase| (EC 5.4.2.2), no gene assigned.
- GLC + ATP -> 0.85 H+ + GLC-6-P + ADP in the cytoplasm. GLUCOKIN-RXN:Glucokinase (EC 2.7.1.2), no gene assigned.
- GLC + ATP -> 0.9 H+ + GLC-6-P + ADP in the plastid. GLUCOKIN-RXN:Glucokinase (EC 2.7.1.2), no gene assigned.